SRR9205930.asm1 (Gibbons-Lab/2021_microbiome_course_data): Starch and sucrose metabolism
Organism: an organism or community that the file does not name
10 reactions and 11 genes.
The model file names no subsystems; reactions are grouped by the subsystem or pathway that their identifiers have in BiGG, VMH, KEGG or MetaCyc, so a group may be only a fragment of its pathway.

- Cellobiose + H2O ⇌ 2 D-Glucose in the cytosol. Beta-glucosidase (EC 3.2.1.21, 3.2.1.74), encoded by k141_52_175 or k141_63_68.
- H2O + Maltose 6'-phosphate ⇌ D-Glucose 6-phosphate + D-Glucose in the cytosol. Maltose 6  phosphate glucosidase (EC 3.2.1.122), no gene assigned.
- ATP + Cellobiose + H2O → ADP + D-Glucose 6-phosphate + D-Glucose + H+ in the cytosol. Beta-glucoside kinase, encoded by k141_52_38.
- ATP + Maltose ⇌ ADP + H+ + Alpha-maltose 1-phosphate in the cytosol. RXN-12960, encoded by k141_9_26.
- 2 Alpha-maltose 1-phosphate → Glycogen 4 units linear glucan + 2 Phosphate in the cytosol. Maltosyltransferase  4 units specific, no gene assigned.
- Glycogen 4 units linear glucan → Branching glycogen 4 units in the cytosol. 1 4 alpha glucan branching enzyme  glyg4n   bglyg4n, no gene assigned.
- Branching glycogen 4 units → Glycogen 4 units linear glucan in the cytosol. Glycogen debranching enzyme  bglyg4n   glyg4n, encoded by k141_41_235.
- Branching glycogen 4 units + H2O → Maltotetraose in the cytosol. Isoamylase, encoded by k141_41_235.
- H2O + Maltose → 2 D-Glucose in the cytosol. Alpha glucosidase (EC 3.2.1.20), encoded by k141_29_53 or k141_38_184 or k141_9_18 or k141_9_26 or k141_9_27 or k141_9_28.
- Maltose + Phosphate → H2O + Maltose 6'-phosphate in the cytosol. MNXR86162, encoded by k141_15_31.

Genes: k141_52_175, k141_63_68, k141_52_38, k141_41_235, k141_9_26, k141_29_53, k141_38_184, k141_9_18, k141_9_27, k141_9_28, k141_15_31